Citrobacter_portucalensis_Metacyc (JunGeng/Microbiota-D3): reductive acetyl coenzyme A pathway I (homoacetogenic bacteria)
Organism: Citrobacter portucalensis
3 reactions and 2 genes.

1. 5,10-methylenetetrahydrofolate reductase;methylene tetrahydrofolate reductase (1.5.1.20-RXN), EC 1.5.1.20
   (-)CH2H4folate + NADH + H+ -> 5-METHYL-THF-GLU-N + NAD+  (system)
   Genes: metF [WP_008787045.1]

2. NADP-dependent methylene tetrahydrofolate dehydrogenase;NADP+-dependent methylenetetrahydrofolate dehydrogenase;NADP-dependent methylenetetrahydrofolate dehydrogenase;5,10-methylenetetrahydrofolate:NADP+ oxidoreductase (METHYLENETHFDEHYDROG-NADP-RXN), EC 1.5.1.5
   (-)CH2H4folate + NADP+ <-> 5-10-METHENYL-THF-GLU-N + NADPH  (system)
   Genes: folD [WP_003831112.1]

3. methenyl tetrahydrofolate cyclohydrolase;methenyltetrahydrofolate cyclohydrolase;5,10-methenyltetrahydrofolate 5-hydrolase (decyclizing);5,10-methenyl-tetrahydropteroyl-[gamma-Glu] 5-hydrolase (decyclizing) (METHENYLTHFCYCLOHYDRO-RXN), EC 3.5.4.9
   5-10-METHENYL-THF-GLU-N + H2O <-> FORMYL-THF-GLU-N + H+  (system)
   Genes: folD [WP_003831112.1]

Genes: metF, folD